Transport, solvent extrusion in Pseudomonas putida KT2440
Subsystem of m9-EX_fru_e:1.32Context_Model (extrevaro/e-merlin), a genome-scale metabolic model of Pseudomonas putida KT2440. It holds 20 reactions and 14 genes.
The model file names no subsystems; reactions are grouped by the subsystem or pathway that their identifiers have in BiGG, VMH, KEGG or MetaCyc, so a group may be only a fragment of its pathway.

reaction | equation | compartment | EC | gene rule | PMID
Ampicilin  transport out via proton antiport TtgABC system  cytoplasmexternal | Ampicillin [cytosol] + H+ [periplasm] => Ampicillin [extracellular space] + H+ [cytosol] | several | - | (PP_0958 and PP_0959 and PP_0960) or (PP_1384 and PP_1385 and PP_1386) | -
Ampicilin  transport out via proton antiport TtgABC system  periplasmexternal | Ampicillin [periplasm] + H+ [periplasm] => Ampicillin [extracellular space] + H+ [cytosol] | several | - | (PP_0958 and PP_0959 and PP_0960) or (PP_1384 and PP_1385 and PP_1386) | -
Formaldehyde extrusion  pp | Formaldehyde [cytosol] + H+ [periplasm] => Formaldehyde [periplasm] + H+ [cytosol] | several | - | PP_2647 or PP_3658 | -
Indole 3 acetic acid export  periplasm | H+ [periplasm] + Indole 3 acetate C10H8NO2 [cytosol] => H+ [cytosol] + Indole 3 acetate C10H8NO2 [periplasm] | several | - | PP_0926 or PP_3561 | -
Indole transport out via proton antiport  cytosolexternal | H+ [periplasm] + Indole [cytosol] => H+ [cytosol] + Indole [extracellular space] | several | - | (PP_0958 and PP_0959 and PP_0960) or (PP_1384 and PP_1385 and PP_1386) | -
Indole transport out via proton antiport  periplasmexternal | H+ [periplasm] + Indole [periplasm] => H+ [cytosol] + Indole [extracellular space] | several | - | (PP_0958 and PP_0959 and PP_0960) or (PP_1384 and PP_1385 and PP_1386) | -
M xylene  transport out via proton antiport  cytosolexternal | H+ [periplasm] + M-Xylene [cytosol] => H+ [cytosol] + M-Xylene [extracellular space] | several | - | (PP_0958 and PP_0959 and PP_0960) or (PP_1384 and PP_1385 and PP_1386) | -
M xylene transport out via proton antiport  periplasmexternal | H+ [periplasm] + M-Xylene [periplasm] => H+ [cytosol] + M-Xylene [extracellular space] | several | - | (PP_0958 and PP_0959 and PP_0960) or (PP_1384 and PP_1385 and PP_1386) | -
O xylene transport out via proton antiport  cytosolexternal | H+ [periplasm] + O methyltoluene [cytosol] => H+ [cytosol] + O methyltoluene [extracellular space] | several | - | (PP_0958 and PP_0959 and PP_0960) or (PP_1384 and PP_1385 and PP_1386) | -
O xylene transport out via proton antiport  periplasmexternal | H+ [periplasm] + O methyltoluene [periplasm] => H+ [cytosol] + O methyltoluene [extracellular space] | several | - | (PP_0958 and PP_0959 and PP_0960) or (PP_1384 and PP_1385 and PP_1386) | -
Phenylethanol extrusiont via ABC system | ATP C10H12N5O13P3 [cytosol] + H2O [cytosol] + Phenylethyl alcohol [cytosol] => ADP C10H12N5O10P2 [cytosol] + H+ [cytosol] + Phenylethyl alcohol [extracellular space] + Phosphate [cytosol] | several | - | PP_2667 and PP_2668 and PP_2669 | -
P xylene  transport out via proton antiport  cytosolexternal | H+ [periplasm] + P-methyltoluene [cytosol] => H+ [cytosol] + P-methyltoluene [extracellular space] | several | - | (PP_0958 and PP_0959 and PP_0960) or (PP_1384 and PP_1385 and PP_1386) | -
P xylene transport out via proton antiport  periplasmexternal | H+ [periplasm] + P-methyltoluene [periplasm] => H+ [cytosol] + P-methyltoluene [extracellular space] | several | - | (PP_0958 and PP_0959 and PP_0960) or (PP_1384 and PP_1385 and PP_1386) | -
Toluene  transport out via proton antiport  cytosolexternal | H+ [periplasm] + Toluene [cytosol] => H+ [cytosol] + Toluene [extracellular space] | several | - | (PP_0958 and PP_0959 and PP_0960) or (PP_1384 and PP_1385 and PP_1386) | -
Toluene  transport out via proton antiport  cytosolperiplasm | H+ [periplasm] + Toluene [cytosol] => H+ [cytosol] + Toluene [periplasm] | several | - | PP_3588 | -
Toluene transport out via proton antiport  periplasmexternal | H+ [periplasm] + Toluene [periplasm] => H+ [cytosol] + Toluene [extracellular space] | several | - | (PP_0958 and PP_0959 and PP_0960) or (PP_1384 and PP_1385 and PP_1386) | -
Tetracycline transport via TtgABC  system | H+ [periplasm] + Tetracycline [cytosol] => H+ [cytosol] + Tetracycline [extracellular space] | several | - | (PP_0958 and PP_0959 and PP_0960) or (PP_1384 and PP_1385 and PP_1386) | -
Tetracycline Efflux  MSF | H+ [periplasm] + Tetracycline [cytosol] => H+ [cytosol] + Tetracycline [periplasm] | several | - | PP_3588 | -
Chloramphenicol extrusion | Chloramphenicol [cytosol] + H+ [periplasm] => Chloramphenicol [extracellular space] + H+ [cytosol] | several | - | (PP_0958 and PP_0959 and PP_0960) or (PP_1384 and PP_1385 and PP_1386) | -
Chloramphenicol extrusion via ABC system | ATP C10H12N5O13P3 [cytosol] + Chloramphenicol [cytosol] + H2O [cytosol] => ADP C10H12N5O10P2 [cytosol] + Chloramphenicol [extracellular space] + H+ [cytosol] + Phosphate [cytosol] | several | - | PP_2667 and PP_2668 and PP_2669 | -

Genes: PP_0958, PP_0959, PP_0960, PP_1384, PP_1385, PP_1386, PP_2647, PP_3658, PP_0926, PP_3561, PP_2667, PP_2668, PP_2669, PP_3588